A KEGG organism pathway
Organism: Metallosphaera sedula MJ1HA (Prokaryotes > Archaea > Thermoproteota > Metallosphaera)
The steps and any description are KEGG's general ones. This genome's genes are matched to them by orthology.

Interactions and regulation (reference wiring, genes placed by orthology):
MJ1HA_1815 [MMAB]/MJ1HA_2207 [MMAB] activates Cob(II)alamin by binding.
Cobamide coenzyme binds MJ1HA_2326 [MMAA].

Genes:
MJ1HA_1815: ATP:cob(I)alamin adenosyltransferase [K00798; EC 2.5.1.17]
MJ1HA_2207: ATP:cob(I)alamin adenosyltransferase [K00798; EC 2.5.1.17]
MJ1HA_2326: methylmalonyl Co-A mutase-associated GTPase MeaB [K07588; EC 3.6.5.-]

Name of this pathway: Cobalamin transport and metabolism - Metallosphaera sedula MJ1HA
KEGG pathway memj04980
Class: Organismal Systems > Digestive system
